AGORA 1.03 Sphingomonas paucimobilis HER1398: genome-scale metabolic model of Sphingomonas paucimobilis HER1398
AGORA reconstructs the metabolism of human gut microbes semi-automatically (Magnusdottir et al. 2017, PMID 27893703).

The model has 1281 reactions, 1149 metabolites and 754 genes. Metabolites by compartment: cytosol 1043, extracellular space 106.

Subsystems (reactions, genes):
- Glycerophospholipid metabolism: 162, 24
- Fatty acid synthesis: 138, 27
- Transport, extracellular: 118, 55
- Exchange/demand reaction: 114, 106
- Nucleotide interconversion: 53, 36
- Valine, leucine, and isoleucine metabolism: 39, 25
- Cell wall biosynthesis: 31, 19
- Lipopolysaccharide biosynthesis: 30, 13
- Glycolysis/gluconeogenesis: 27, 31
- Citric acid cycle: 25, 18
- Folate metabolism: 25, 19
- Pentose phosphate pathway: 21, 20
- Arginine and proline metabolism: 19, 22
- NAD metabolism: 19, 20
- Peptide metabolism: 18, 5
- Histidine metabolism: 18, 26
- Methionine and cysteine metabolism: 17, 15
- Glycine, serine, alanine, and threonine metabolism: 17, 29
- Ubiquinone and other terpenoid-quinone biosynthesis: 16, 5
- Terpenoid backbone biosynthesis: 16, 8
- Aminosugar metabolism: 15, 27
- Pyruvate metabolism: 14, 16
- Pyrimidine catabolism: 14, 13
- Vitamin B12 metabolism: 13, 6
- CoA synthesis: 12, 8
- Tryptophan metabolism: 12, 13
- Pentose and glucuronate interconversions: 12, 15
- Vitamin B2 metabolism: 12, 10
- Phenylalanine metabolism: 12, 12
- Vitamin B6 metabolism: 11, 11
- Purine synthesis: 11, 12
- Alanine and aspartate metabolism: 11, 20
- Pyrimidine synthesis: 11, 17
- Fructose and mannose metabolism: 11, 10
- Lysine metabolism: 9, 10
- Butanoate metabolism: 9, 12
- Propanoate metabolism: 9, 12
- Thiamine metabolism: 9, 20
- Heme synthesis: 9, 9
- Tyrosine metabolism: 8, 12
- Purine catabolism: 8, 9
- Fatty acid oxidation: 8, 10
- Urea cycle: 8, 9
- Reactions with no subsystem: 8, 35
- Glutamate metabolism: 8, 10
- Starch and sucrose metabolism: 7, 3
- Glutathione metabolism: 6, 9
- Glyoxylate and dicarboxylate metabolism: 6, 7
- Unassigned: 6, 7
- Sulfur metabolism: 5, 12
- beta-Alanine metabolism: 4, 6
- Nucleotide salvage pathway: 4, 5
- Tetrahydrobiopterin metabolism: 4, 4
- Cholesterol metabolism: 4, 4
- Galactose metabolism: 4, 2
- Aminobenzoate degradation: 3, 5
- Biotin metabolism: 3, 4
- Oxidative phosphorylation: 3, 11
- Miscellaneous: 3, 5
- Naphthalene degradation: 3, 1
- ROS detoxification: 3, 11
- Polycyclic aromatic hydrocarbon degradation: 2, 1
- Ascorbate and aldarate metabolism: 2, 3
- Nucleotide sugar metabolism: 2, 4
- Plant polysaccharide degradation: 2, 1
- tRNA Charging: 2, 2
- Squalene and cholesterol synthesis: 2, 2
- Nitrogen metabolism: 2, 1
- Others: 2, 5
- Selenoamino acid metabolism: 2, 2
- Biosynthesis of siderophore group nonribosomal peptides: 1, 1
- Inositol phosphate metabolism: 1, 4
- Benzoate degradation: 1, 1
- Vitamin A metabolism: 1, 1
- Lipoate metabolism: 1, 1
- Carbon fixation in photosynthetic organisms: 1, 1
- CoA catabolism: 1, 1
- Bile acid synthesis: 1, 1

Biomass reaction biomass275: 0.0030965 10-Formyltetrahydrofolate + 0.0030965 2-Demethylmenaquinone 8 + 0.0030965 5-Methyltetrahydrofolate + 0.0030965 acyl carrier protein + 0.025011 Peptidoglycan polymer (n subunits) + 0.0030965 Adenosylcobalamin + 0.42793 L-alanine + 0.0030965 S-Adenosyl-L-methionine + 0.2467 L-argininium(1+) + 0.20083 L-asparagine + 0.20083 L-aspartate(1-) + 40.1102 ATP + 0.0030965 calcium(2+) + 0.0030965 Chloride + 0.010648 cardiolipin (tetraoctadecanoyl, n-C18:0) + 0.010648 cardiolipin (14-methyl-hexadecanoyl, anteiso-C17) + 0.010648 cardiolipin (15-methyl-hexadecanoyl, iso-C17) + 0.0030965 Coenzyme A + 0.0030965 Co2+ + 0.025011 core oligosaccharide lipid A + 0.084104 CTP + 0.0030965 Cu2+ + 0.076146 L-cysteine + 0.018953 dATP + 0.013092 dCTP + 0.013092 dGTP + DNA replication + 0.018953 dTTP + 0.0030965 Flavin adenine dinucleotide oxidized + 0.0030965 Fe2+ + 0.0030965 Fe3+ + 0.21909 L-glutamine + 0.21909 L-glutamate(1-) + 0.50987 Glycine + 0.0030965 Reduced glutathione + 0.13541 GTP + 35.5403 Water + 0.079264 L-histidine + 0.2418 L-isoleucine + 0.0030965 potassium + 0.37539 L-leucine + 0.28544 L-lysinium(1+) + 0.1278 L-methionine + 0.0030965 magnesium + 0.0030965 Mn2+ + 0.0030965 Menaquinone 8 + 0.0030965 Nicotinamide adenine dinucleotide + 0.0030965 Nicotinamide adenine dinucleotide phosphate + 0.010648 phosphatidylethanolamine (dioctadecanoyl, n-C18:0) + 0.010648 Phosphatidylethanolamine (14-methyl-hexadecanoyl, anteiso-C17) + 0.010648 Phosphatidylethanolamine (15-methyl-hexadecanoyl, iso-C17) + 0.010648 Phosphatidylglycerol (dioctadecanoyl, n-C18:0) + 0.010648 Phosphatidylglycerol (14-methyl-hexadecanoyl, anteiso-C17) + 0.010648 Phosphatidylglycerol (15-methyl-hexadecanoyl, iso-C17) + 0.15452 L-phenylalanine + 0.0030965 Protoheme + 0.18435 L-proline + Protein biosynthesis + 0.0030965 Putrescine + 0.0030965 Pyridoxal 5-phosphate + 0.0030965 Ubiquinone-8 + 0.0030965 Riboflavin + RNA transcription + 0.17946 L-serine + 0.0030965 Siroheme + 0.0030965 sulfate + 0.0030965 Spermidine + 0.0030965 5,6,7,8-Tetrahydrofolate + 0.0030965 Thiamine diphosphate + 0.21107 L-threonine + 0.047202 L-tryptophan + 0.12068 L-tyrosine + 0.025011 Undecaprenyl diphosphate + 0.090832 UTP + 0.35223 L-valine + 0.0030965 Zinc => 0.025011 Peptidoglycan polymer (n-1 subunits) + 40 ADP + 0.0030965 apoprotein + Produced biomass + 0.0030965 Cobinamide + 0.0030965 5,6-Dimethylbenzimidazole + 40 proton + 39.9969 hydrogenphosphate + 0.48461 Diphosphate